Ascorbate and aldarate metabolism in Klebsiella pneumoniae UHKPC29
Subsystem of AGORA2 Klebsiella pneumoniae UHKPC29, a genome-scale metabolic model of Klebsiella pneumoniae UHKPC29, version 2.01. It holds 8 reactions and 15 genes.
Reactions are grouped by the subsystem they have in other AGORA2 strains.

- L-ascorbate-6-phosphate + H2O => 3-keto-L-gulonate-6-phosphate + H+ in the cytoplasm. L-ascorbate 6-phosphate lactonase (EC 3.1.1.-), encoded by HK47_RS06660.
- 2,5-diketo-D-gluconate + H+ + NADPH <=> 5-Dehydro-D-gluconate + NADP+ in the cytoplasm. 2,5-diketo-D-gluconate reductase (NADPH), encoded by WP_002908287.1 or WP_002908285.1.
- D-Galactarate => 5-Dehydro-4-deoxy-D-glucarate + H2O in the cytoplasm. galactarate dehydratase (EC 4.2.1.42), encoded by HK47_RS21915 or WP_002883303.1 or HK47_RS14555 or HK47_RS12600.
- 5-Dehydro-4-deoxy-D-glucarate => 2-Hydroxy-3-oxopropanoate + Pyruvate in the cytoplasm. 5-dehydro-4-deoxyglucarate aldolase (EC 4.1.2.20), encoded by HK47_RS21930.
- 2-Hydroxy-3-oxopropanoate + Pyruvate <=> 2-Dehydro-3-deoxy-D-glucarate in the cytoplasm. 2-dehydro-3-deoxyglucarate aldolase (EC 4.1.2.20), encoded by HK47_RS21930.
- D-glucarate(2-) => 5-Dehydro-4-deoxy-D-glucarate + H2O in the cytoplasm. glucarate dehydratase (EC 4.2.1.40), encoded by HK47_RS18420 or WP_002915223.1 or WP_002915224.1 or WP_002886970.1 or WP_002892496.1.
- D-glucarate(2-) => 2-Dehydro-3-deoxy-D-glucarate + H2O in the cytoplasm. D-glucarate hydro-lyase (EC 4.2.1.40), encoded by HK47_RS18420 or WP_002915223.1 or WP_002915224.1 or WP_002892496.1 or WP_002886970.1.
- L-gulono-1,4-lactone + H2O <=> L-gulonate + H+ in the cytoplasm. L-Gulono-1,4-lactone lactonohydrolase, encoded by WP_002889433.1 or WP_002910438.1.